One subsystem of AGORA2 Enterococcus faecium VRE 13, a genome-scale metabolic model of Enterococcus faecium VRE 13, version 2.01: 12 reactions and 4 genes.

reaction | equation | compartment | EC | gene rule | PMID
1-deoxy-D-xylulose 5-phosphate synthase | Glyceraldehyde 3-phosphate + H+ + Pyruvate -> CO2 + 1-deoxy-D-xylulose 5-phosphate | cytosol | 4.1.3.37 | 1157474.3.1070.peg | -
1-deoxy-D-xylulose reductoisomerase | 1-deoxy-D-xylulose 5-phosphate + H+ + NADPH -> 2-C-methyl-D-erythritol 4-phosphate + NADP+ | cytosol | 1.1.1.267 | - | -
2-C-methyl-D-erythritol 4-phosphate cytidylyltransferase | 2-C-methyl-D-erythritol 4-phosphate + CTP + H+ -> 4-(cytidine 5-diphospho)-2-C-methyl-D-erythritol + Diphosphate | cytosol | 2.7.7.60 | - | -
4-(cytidine 5-diphospho)-2-C-methyl-D-erythritol kinase | 4-(cytidine 5-diphospho)-2-C-methyl-D-erythritol + ATP -> 2-phospho-4-(cytidine 5-diphospho)-2-C-methyl-D-erythritol + ADP + H+ | cytosol | 2.7.1.148 | SMC_RS09810 | -
2-C-methyl-D-erythritol 2,4-cyclodiphosphate synthase | 2-phospho-4-(cytidine 5-diphospho)-2-C-methyl-D-erythritol -> 2-C-methyl-D-erythritol 2,4-cyclodiphosphate + CMP | cytosol | 4.6.1.12 | - | -
2C-methyl-D-erythritol 2,4 cyclodiphosphate dehydratase | 2-C-methyl-D-erythritol 2,4-cyclodiphosphate + NADH -> 1-hydroxy-2-methyl-2-(E)-butenyl 4-diphosphate + H2O + NAD+ | cytosol | 1.17.7.1 | - | -
1-hydroxy-2-methyl-2-(E)-butenyl 4-diphosphate reductase (dmpp) | 1-hydroxy-2-methyl-2-(E)-butenyl 4-diphosphate + H+ + NADH -> Dimethylallyl diphosphate + H2O + NAD+ | cytosol | 1.17.1.2 | - | -
geranylgeranyltranstransferase | 2-trans,6-trans,10-trans-geranylgeranyl diphosphate(3-) + Isopentenyl diphosphate -> all-trans-Pentaprenyl diphosphate + Diphosphate | cytosol | 2.5.1.81 | SMC_RS08995 or SMC_RS08990 | -
trans-pentaprenyltranstransferase | Isopentenyl diphosphate + all-trans-Pentaprenyl diphosphate -> all-trans-Hexaprenyl diphosphate + Diphosphate | cytosol | 2.5.1.90 | SMC_RS08995 or SMC_RS08990 | -
trans-hexaprenyltranstransferase | all-trans-Hexaprenyl diphosphate + Isopentenyl diphosphate -> all-trans-Heptaprenyl diphosphate + Diphosphate | cytosol | 2.5.1.30 | SMC_RS08990 and SMC_RS08995 | -
all-trans-Heptaprenyltransferase | all-trans-Heptaprenyl diphosphate + Isopentenyl diphosphate -> all-trans-Octaprenyl diphosphate + Diphosphate | cytosol | 2.5.1.90 | - | -
prenyl transferase | Farnesyl diphosphate + 4 Isopentenyl diphosphate -> all-trans-Heptaprenyl diphosphate + 4 Diphosphate | cytosol | 2.5.1.30 | - | -

Subsystem: Terpenoid backbone biosynthesis